Plant polysaccharide degradation in Streptococcus pneumoniae D39
Subsystem of AGORA2 Streptococcus pneumoniae D39, a genome-scale metabolic model of Streptococcus pneumoniae D39, version 2.01. It holds 8 reactions and 1 gene.

reaction | equation | compartment | EC | gene rule | PMID
a-galactosidase (melibiose) | H2O + Melibiose -> D-Galactose + D-glucose | cytosol | 3.2.1.22 | SPD_RS08945 | -
a-galactosidase (stachyose) | H2O + Stachyose <-> D-Galactose + Raffinose | cytosol | 3.2.1.22 | SPD_RS08945 | -
Raffinose galactohydrolase | H2O + Raffinose -> D-Galactose + Sucrose | cytosol | 3.2.1.22 | SPD_RS08945 | -
sucrose hydrolyzing enzyme | H2O + Sucrose -> D-Fructose + D-glucose | cytosol | 3.2.1.26 | - | -
Inulin degradation by beta-2->1-fructanase | 29 H2O + Chicory inulin -> 29 D-Fructose + D-glucose | cytosol | - | - | -
Beta-2-1 fructan degradation, extracellular | 2 H2O + Kestose (2 fru, 1 glc inulin-type fructo-oligosaccharide) -> 2 D-Fructose + D-glucose | extracellular space | 3.2.1.65 | - | -
Beta-2-1 fructan degradation, extracellular | 4 H2O + Kestopentaose (4 fru, 1 glc inulin-type fructo-oligosaccharide) -> 4 D-Fructose + D-glucose | extracellular space | 3.2.1.65 | - | -
Beta-2-1 fructan degradation, extracellular | 3 H2O + Kestotetraose (3 fru, 1 glc inulin-type fructo-oligosaccharide) -> 3 D-Fructose + D-glucose | extracellular space | 3.2.1.65 | - | -